One subsystem of SRR9220158.asm1 (Gibbons-Lab/2021_microbiome_course_data), a genome-scale metabolic model of an organism or community that the file does not name: 6 reactions and 4 genes.
The model file names no subsystems; reactions are grouped by the subsystem or pathway that their identifiers have in BiGG, VMH, KEGG or MetaCyc, so a group may be only a fragment of its pathway.

reaction | equation | compartment | EC | gene rule | PMID
HMEDS | 2-C-methyl-D-erythritol 2,4-cyclodiphosphate + 2 Reduced ferredoxin → 2 Oxidized ferredoxin + H2O + Hmbpp c | cytosol | - | k141_5_67 | -
HMEDR | 2 H+ + Hmbpp c + NADH → H2O + Isopentenyl diphosphate + NAD+ | cytosol | - | k141_78_169 | -
Decaprenyl synthase | Farnesyl diphosphate + 7 Isopentenyl diphosphate → All trans Decaprenyl diphosphate + 7 Diphosphate | cytosol | 2.5.1.91 | k141_137_170 or k141_78_29 | -
Undecaprenyl-diphosphate synthase | All trans Decaprenyl diphosphate + Isopentenyl diphosphate + H+ → Diphosphate + Undecaprenyl diphosphate | cytosol | - | k141_78_29 | -
IPDPUDCT | Geranylgeranyl diphosphate + 7 Isopentenyl diphosphate + H+ → 7 Diphosphate + Undecaprenyl diphosphate | cytosol | - | k141_78_29 | -
2C-methyl-D-erythritol 2,4 cyclodiphosphate dehydratase | 2-C-methyl-D-erythritol 2,4-cyclodiphosphate + H+ → 1-hydroxy-2-methyl-2-(E)-butenyl 4-diphosphate + H2O | cytosol | - | k141_5_67 | -

Genes: k141_137_170, k141_78_29, k141_78_169, k141_5_67

Subsystem: Polyprenyl Metabolism